AGORA 1.03 Eggerthella lenta DSM 2243: Lysine metabolism
Organism: Eggerthella lenta DSM 2243
6 reactions and 4 genes.

reaction | equation | compartment | EC | gene rule | PMID
L,L-diaminopimelate aminotransferase | LL-2,6-Diaminoheptanedioate + 2-Oxoglutarate ⇌ L-glutamate(1-) + H2O + H+ + 2,3,4,5-Tetrahydrodipicolinate | cytosol | - | - | -
diaminopimelate epimerase | LL-2,6-Diaminoheptanedioate ⇌ meso-2,6-Diaminoheptanedioate | cytosol | 5.1.1.7 | - | -
diaminopimelate decarboxylase | meso-2,6-Diaminoheptanedioate + H+ → CO2 + L-lysinium(1+) | cytosol | 4.1.1.20 | g.1738.peg.818 | -
dihydrodipicolinate synthase | L-Aspartate 4-semialdehyde + pyruvate → 2,3-Dihydrodipicolinate + 2 H2O + H+ | cytosol | - | g.1738.peg.2133 | -
dihydrodipicolinate reductase (NADPH) | 2,3-Dihydrodipicolinate + H+ + NADPH → NADP+ + 2,3,4,5-Tetrahydrodipicolinate | cytosol | 1.3.1.26 | g.1738.peg.2001 or g.1738.peg.381 | -
L-2-Amino-6-oxopimelate conversion to 2,3,4,5-Tetrahydrodipicolinate (spontaneous) | L-2-Amino-6-oxopimelate → H2O + H+ + 2,3,4,5-Tetrahydrodipicolinate | cytosol | - | - | -

Genes: g.1738.peg.818, g.1738.peg.2001, g.1738.peg.381, g.1738.peg.2133